pyruvate fermentation to butanol I in an organism or community that the file does not name
Subsystem of SRR22360842_bin.8 (ParkinsonLab/Chicken_microbiome), a genome-scale metabolic model of an organism or community that the file does not name. It holds 6 reactions and 5 genes.

1. Acetyl-CoA:acetyl-CoA C-acetyltransferase, EC 2.3.1.16, 2.3.1.9
   2 Acetyl-CoA <=> CoA + Acetoacetyl-CoA  (cytosol)
   Genes: k141_6419_212_1414

2. Ethanol:NADP+ oxidoreductase, EC 1.1.1.2
   NADP + Ethanol <=> H+ + NADPH + Acetaldehyde  (cytosol)
   Genes: k141_52114_914_3

3. Glycerol:NADP+ oxidoreductase, EC 1.1.1.21, 1.1.1.139
   NADP + Glycerol <=> H+ + NADPH + D-Glyceraldehyde  (cytosol)
   Genes: k141_19211_1911_1123 or k141_52114_914_3

4. butanoyl-CoA:acetyl-CoA C-butanoyltransferase, EC 2.3.1.9, 2.3.1.16
   Acetyl-CoA + Butyryl-CoA <=> CoA + 3-Oxohexanoyl-CoA  (cytosol)
   Genes: k141_32401_766_1869 or k141_6419_215_1408

5. indole-3-ethanol:NADP+ oxidoreductase, EC 1.1.1.2
   NADP + Tryptophol <=> H+ + NADPH + Indoleacetaldehyde  (cytosol)
   Genes: k141_52114_914_3

6. 6-Hydroxyhexanoate:NADP+ oxidoreductase, EC 1.1.1.2
   NADP + 6-Hydroxyhexanoate <=> H+ + NADPH + 6-Oxohexanoate  (cytosol)
   Genes: k141_52114_914_3